blankName (saracardoso/Metabolic_Models): Drug metabolism (part 4 of 4)
Organism: Homo sapiens
572 reactions and 55 genes.

423. CRVSM24itr (MAR12941)
   cerivastatin-M24 [endoplasmic reticulum] => cerivastatin-M24 [cytosol] Closed in the default model.

424. efflux of cerivastatin-M24 into bile (MAR12547)
   ATP [cytosol] + H2O [cytosol] + cerivastatin-M24 [cytosol] => ADP [cytosol] + H+ [cytosol] + Pi [cytosol] + cerivastatin-M24 [extracellular]
   Genes: ABCG2 Closed in the default model.

425. exit of cerivastatin-M24 into hepatic vein (MAR12548)
   cerivastatin-M24 [cytosol] => cerivastatin-M24 [extracellular]
   Evidence: PMID 10976657 Closed in the default model.

426. exit of cerivastatin-M1 into hepatic vein (MAR12534)
   cerivastatin-M1 [cytosol] => cerivastatin-M1 [extracellular]
   Evidence: PMID 10976657 Closed in the default model.

427. demethylation of cerivastatin-M23 to M24 in hepatocytes (MAR12535), EC 1.14.14.1, 1.14.13.-
   2 H+ + NADPH + O2 + SAH + cerivastatin-M23 => H2O2 + NADP+ + SAM + cerivastatin-M24  (endoplasmic reticulum)
   Genes: CYP2C8 or CYP3A4
   Evidence: PMID 10976657, 12433802, 9172950, 10976657, 20739906, 9804052, 11129127 Closed in the default model.

428. cerivastatin uptake by hepatocytes by active transport (MAR12536)
   ATP [cytosol] + H2O [cytosol] + cerivastatin [extracellular] => ADP [cytosol] + H+ [cytosol] + Pi [cytosol] + cerivastatin [cytosol]
   Evidence: PMID 10976657 Closed in the default model.

429. efflux of cerivastatin by P-gp or BCRP from the enterocytes into lumen (MAR12537), EC 3.6.3.44
   ATP [cytosol] + H2O [cytosol] + cerivastatin [cytosol] => ADP [cytosol] + H+ [cytosol] + Pi [cytosol] + cerivastatin [extracellular]
   Genes: ABCB1 or ABCG2
   Evidence: PMID 20103563 Closed in the default model.

430. cerivastatin uptake by enterocytes (MAR12550)
   cerivastatin [extracellular] => cerivastatin [cytosol]
   Evidence: PMID 10976657 Closed in the default model.

431. CRVSitr (MAR12939)
   cerivastatin [cytosol] => cerivastatin [endoplasmic reticulum] Closed in the default model.

432. demethylation of cerivastatin to M1 in hepatocytes (MAR12539), EC 1.14.14.1, 1.14.13.-
   2 H+ + NADPH + O2 + SAH + cerivastatin => H2O2 + NADP+ + SAM + cerivastatin-M1  (endoplasmic reticulum)
   Genes: CYP2C8 or CYP3A4
   Evidence: PMID 12433802, 9172950, 10976657, 20739906, 9804052, 11129127 Closed in the default model.

433. glucuronidation of cerivastatin-M1 (MAR12557), EC 2.4.1.17
   UDP-glucuronate + cerivastatin-M1 => H+ + UDP + cerivastatin-M1-glucuronide  (endoplasmic reticulum)
   Genes: UGT1A1 or UGT1A3
   Evidence: PMID 9172950, 11950779, 15801541

434. beta-glucuronidase of cerivastatin-M1-glucuronide to M1 form (MAR12540), EC 3.2.1.31
   H2O + cerivastatin-M1-glucuronide => glucuronate + cerivastatin-M1  (endoplasmic reticulum)
   Genes: GUSB
   Evidence: PMID 9172950, 11950779, 15801541

435. spontaneous conversion of glucuronide to cerivastatin-M22 in hepatocytes (MAR12542)
   SAM + cerivastatin-M1-glucuronide => glucuronate + H+ + SAH + cerivastatin-M22  (endoplasmic reticulum)
   Evidence: PMID 9172950, 11950779, 15801541 Closed in the default model.

436. CRVSM22itr (MAR12940)
   cerivastatin-M22 [endoplasmic reticulum] => cerivastatin-M22 [cytosol] Closed in the default model.

437. de-lactonization of cerivastatin-M22 to cerivastatin-M1 in hepatocytes (MAR12538)
   H+ + H2O + SAH + cerivastatin-M22 => SAM + cerivastatin-M1  (cytosol)
   Evidence: PMID 9172950, 11950779, 15801541 Closed in the default model.

438. efflux of cerivastatin-M1 into bile (MAR12541)
   ATP [cytosol] + H2O [cytosol] + cerivastatin-M1 [cytosol] => ADP [cytosol] + H+ [cytosol] + Pi [cytosol] + cerivastatin-M1 [extracellular]
   Genes: ABCG2 Closed in the default model.

439. hydroxylation of cerivastatin to M23 in hepatocytes (MAR12543), EC 1.14.14.1
   H+ + NADPH + O2 + cerivastatin => H2O + NADP+ + cerivastatin-M23  (endoplasmic reticulum)
   Genes: CYP2C8
   Evidence: PMID 12433802, 9172950, 10976657, 20739906, 9804052, 11129127 Closed in the default model.

440. glucuronidation of cerivastatin-M23 (MAR12558), EC 2.4.1.17
   UDP-glucuronate + cerivastatin-M23 => H+ + UDP + cerivastatin-M23-glucuronide  (endoplasmic reticulum)
   Genes: UGT1A1 or UGT1A3
   Evidence: PMID 9172950, 11950779, 15801541

441. beta-glucuronidase of cerivastatin-M23-glucuronide to M23 form (MAR12544), EC 3.2.1.31
   H2O + cerivastatin-M23-glucuronide => glucuronate + cerivastatin-M23  (endoplasmic reticulum)
   Genes: GUSB
   Evidence: PMID 9172950, 11950779, 15801541

442. spontaneous conversion of glucuronide to cerivastatin-M31 in hepatocytes (MAR12549)
   SAM + cerivastatin-M23-glucuronide => glucuronate + H+ + SAH + cerivastatin-M31  (endoplasmic reticulum)
   Evidence: PMID 9172950, 11950779, 15801541 Closed in the default model.

443. cerivastatin uptake by hepatocytes (MAR12551)
   HCO3- [cytosol] + cerivastatin [extracellular] => HCO3- [extracellular] + cerivastatin [cytosol]
   Genes: SLCO1B1 Closed in the default model.

444. uptake of cyclosporine by the enterocytes (MAR12555)
   cyclosporine [extracellular] <=> cyclosporine [cytosol]
   Evidence: PMID 1540489

445. efflux of cyclosporine by P-gp from the enterocytes into lumen (MAR12556), EC 3.6.3.44
   ATP [cytosol] + H2O [cytosol] + cyclosporine [cytosol] => ADP [cytosol] + H+ [cytosol] + Pi [cytosol] + cyclosporine [extracellular]
   Genes: ABCB1
   Evidence: PMID 20103563

446. CSAitr (MAR12943)
   cyclosporine [cytosol] => cyclosporine [endoplasmic reticulum] Closed in the default model.

447. formation of deoxy-fluvastatin-dinor (MAR12562), EC 1.3.3.6, 4.2.1.17, 1.1.1.35, 2.3.1.16
   CoA + H2O + NAD+ + fluvastatin => acetyl-CoA + H+ + H2O2 + NADH + deoxy-fluvastatin-dinor  (peroxisome)
   Genes: ACAA1 or EHHADH or HSD17B4 or ACOX1
   Evidence: PMID 9804052, 8104114 Closed in the default model.

448. oxidation of fluvastatin to N-desisopropyl-fluvastatin in hepatocytes (MAR12564), EC 1.14.13.-
   4 H+ + NADPH + O2 + 3 SAH + fluvastatin => H2O2 + NADP+ + 3 SAM + N-desisopropyl-fluvastatin  (endoplasmic reticulum)
   Genes: CYP2C9
   Evidence: PMID 10064574, 11368292, 8104114, 9804052 Closed in the default model.

449. excretion of dehydro-gliclazide into bile (MAR12566)
   ATP [cytosol] + H2O [cytosol] + dehydro-gliclazide [cytosol] => ADP [cytosol] + H+ [cytosol] + Pi [cytosol] + dehydro-gliclazide [extracellular]
   Evidence: PMID 1794262 Closed in the default model.

450. dehydrogenation of gliclazide to dehydro-gliclazide in hepatocytes (MAR12567)
   NADP+ + Gliclazide => H+ + NADPH + dehydro-gliclazide  (cytosol)
   Evidence: PMID 8825191 Closed in the default model.

451. excretion of dehydro-gliclazide into hepatic vein (MAR12568)
   dehydro-gliclazide [cytosol] => dehydro-gliclazide [extracellular]
   Evidence: PMID 8825191 Closed in the default model.

452. oxidation of pravastatin to desacyl pravastatin in hepatocytes (MAR12569), EC 1.14.13.-
   6 H+ + NADPH + 5 SAH + pravastatin => 2 H2O + NADP+ + 5 SAM + desacyl dehydro-pravastatin  (endoplasmic reticulum)
   Genes: CYP3A4
   Evidence: PMID 9929499, 1680649, 9804052, 11192474

453. DSPVSitr (MAR12946)
   desacyl dehydro-pravastatin [endoplasmic reticulum] <=> desacyl dehydro-pravastatin [cytosol]

454. efflux of desacyl dehydro-pravastatin into bile (MAR12570)
   ATP [cytosol] + H2O [cytosol] + desacyl dehydro-pravastatin [cytosol] => ADP [cytosol] + H+ [cytosol] + Pi [cytosol] + desacyl dehydro-pravastatin [extracellular]
   Genes: ABCC2 or ABCB11 or ABCG2
   Evidence: PMID 16714062, 17177112 Closed in the default model.

455. exit of desacyl dehydro-pravastatin into hepatic vein (MAR12571)
   desacyl dehydro-pravastatin [cytosol] <=> desacyl dehydro-pravastatin [extracellular]
   Evidence: PMID 1680649, 11192473, 9804052, 16714062, 18563955

456. formation of epoxy derivative of tacrolimus in hepatocytes (MAR12572)
   3 H+ + O2 + 3 SAH + Tacrolimus => 3 SAM + 31-O-Desmethyl,19-Hydroxy,37, 39-Epoxy-tacrolimus  (endoplasmic reticulum)
   Evidence: PMID 12190331, 7536652, 17965516, 16501005 Closed in the default model.

457. glucuronidation of fluvastatin (MAR12720)
   UDP-glucuronate + fluvastatin => H+ + UDP + fluvstatin-glucuronide  (endoplasmic reticulum)
   Evidence: PMID 15801541, 11950779, 8104114 Closed in the default model.

458. spontaneous conversion of glucuronide to trans-lactone-fluvastatin in hepatocytes (MAR12857)
   fluvstatin-glucuronide => glucuronate + trans-lactone-fluvastatin  (endoplasmic reticulum)
   Evidence: PMID 15801541, 11950779, 8104114 Closed in the default model.

459. hydrolysis of lactone to fluvastatin in hepatocytes (MAR12724)
   H2O + trans-lactone-fluvastatin => fluvastatin  (endoplasmic reticulum)
   Evidence: PMID 15801541, 11950779, 8104114 Closed in the default model.

460. TLACFVSitr (MAR12984)
   trans-lactone-fluvastatin [endoplasmic reticulum] => trans-lactone-fluvastatin [cytosol] Closed in the default model.

461. exit of trans-lactone-fluvastatin into hepatic vein for excretion in urine (MAR12858)
   trans-lactone-fluvastatin [cytosol] => trans-lactone-fluvastatin [extracellular]
   Evidence: PMID 8104114, 11368292 Closed in the default model.

462. efflux of fluvastatin into bile for excretion into faeces (MAR12725)
   ATP [cytosol] + H2O [cytosol] + fluvastatin [cytosol] => ADP [cytosol] + H+ [cytosol] + Pi [cytosol] + fluvastatin [extracellular] Closed in the default model.

463. uptake of fluvastatin by enterocytes (MAR12727)
   HCO3- [cytosol] + fluvastatin [extracellular] => HCO3- [extracellular] + fluvastatin [cytosol]
   Genes: SLCO2B1 Closed in the default model.

464. efflux of fluvastatin from enterocytes into portal blood (MAR12726)
   fluvastatin [cytosol] => fluvastatin [extracellular]
   Evidence: PMID 11368292 Closed in the default model.

465. threo isomer formation of fluvastatin (MAR12854)
   fluvastatin => threo-isomer of fluvastain  (cytosol)
   Evidence: PMID 8104114 Closed in the default model.

466. exit of threo-isomer of fluvastain into hepatic vein for excretion in urine (MAR12855)
   threo-isomer of fluvastain [cytosol] => threo-isomer of fluvastain [extracellular]
   Evidence: PMID 8104114, 11368292 Closed in the default model.

467. FVSitx (MAR12948)
   fluvastatin [cytosol] => fluvastatin [peroxisome] Closed in the default model.

468. FVSCOAhc (MAR12994)
   ATP + CoA + fluvastatin => AMP + PPi + fluvastatin-CoA form  (cytosol) Closed in the default model.

469. FVSCOAitx (MAR12949)
   fluvastatin-CoA form [cytosol] => fluvastatin-CoA form [peroxisome] Closed in the default model.

470. beta oxidation (4 cycles) & CYP oxidation of fluvastatin-CoA to des-isoproylpropionic-acid-fluvastatin-CoA in hepatocytes (MAR12808), EC 1.3.3.6, 4.2.1.17, 1.1.1.35, 2.3.1.16, 1.14.13.-
   4 CoA + 2 H2O + 4 NAD+ + NADPH + 2 O2 + fluvastatin-CoA form => 4 acetyl-CoA + 3 H+ + 2 H2O2 + 4 NADH + NADP+ + des-isoproylpropionic-acid-fluvastatin-CoA  (peroxisome)
   Genes: ACAA1 or EHHADH or HSD17B4 or CYP2C9 or ACOX1
   Evidence: PMID 9804052, 8104114 Closed in the default model.

471. PROFVSCOAitx (MAR12973)
   des-isoproylpropionic-acid-fluvastatin-CoA [peroxisome] => des-isoproylpropionic-acid-fluvastatin-CoA [cytosol] Closed in the default model.

472. thioesterase/ hydrolase for release of des-isoproylpropionic-acid-fluvastatin in hepatocytes (MAR12809)
   H2O + 2 SAM + des-isoproylpropionic-acid-fluvastatin-CoA => CoA + 2 H+ + 2 SAH + des-isoproylpropionic-acid-fluvastatin  (cytosol)
   Evidence: PMID 9804052, 8104114 Closed in the default model.

473. exit of des-isoproylpropionic-acid-fluvastatin into hepatic vein (MAR12810)
   des-isoproylpropionic-acid-fluvastatin [cytosol] => des-isoproylpropionic-acid-fluvastatin [extracellular]
   Evidence: PMID 8104114, 11368292 Closed in the default model.

474. FVSitr (MAR13023)
   fluvastatin [cytosol] => fluvastatin [endoplasmic reticulum] Closed in the default model.

475. excretion of gliclazide into bile (MAR12730)
   ATP [cytosol] + H2O [cytosol] + Gliclazide [cytosol] => ADP [cytosol] + H+ [cytosol] + Pi [cytosol] + Gliclazide [extracellular]
   Evidence: PMID 1794262 Closed in the default model.

476. uptake of gliclazide into enterocytes (MAR12731)
   Gliclazide [extracellular] => Gliclazide [cytosol]
   Evidence: PMID 18844675, 1794262 Closed in the default model.

477. GLZitr (MAR12953)
   Gliclazide [cytosol] => Gliclazide [endoplasmic reticulum] Closed in the default model.

478. oxidation of gliclazide to methyl-hydroxy-gliclazide in hepatocytes (MAR12790), EC 1.14.13.-, 1.14.14.1
   H+ + NADPH + O2 + Gliclazide => H2O + NADP+ + Methyl-hydroxy-gliclazide  (endoplasmic reticulum)
   Genes: CYP2C18 or CYP2C9 or CYP2C19
   Evidence: PMID 18204476, 1794262, 17517049, 8825191, 3984386 Closed in the default model.

479. MHGLZitr (MAR13017)
   Methyl-hydroxy-gliclazide [endoplasmic reticulum] => Methyl-hydroxy-gliclazide [cytosol] Closed in the default model.

480. excretion of Methyl-hydroxy-gliclazide into bile (MAR12789)
   ATP [cytosol] + H2O [cytosol] + Methyl-hydroxy-gliclazide [cytosol] => ADP [cytosol] + H+ [cytosol] + Pi [cytosol] + Methyl-hydroxy-gliclazide [extracellular]
   Evidence: PMID 1794262 Closed in the default model.

481. excretion of Methyl-hydroxy-gliclazide into hepatic vein (MAR12791)
   Methyl-hydroxy-gliclazide [cytosol] => Methyl-hydroxy-gliclazide [extracellular]
   Evidence: PMID 8825191 Closed in the default model.

482. oxidation of losartan to active metabolite EXP3174 (M6) in hepatocytes (MAR12756), EC 1.14.13.-
   O2 + Losartan => H+ + H2O + Losartan-E3174/ losartan-M6  (endoplasmic reticulum)
   Genes: CYP2C9 or CYP3A4
   Evidence: PMID 16029066, 7736913, 1352222, 8529329, 7736926, 11408373 Closed in the default model.

483. glucuronidation of losartan-M6 to losartan-M4 in hepatocytes (MAR12765)
   UDP-glucuronate + Losartan-E3174/ losartan-M6 => UDP + Losartan-M4 (glucuronide derivative)  (endoplasmic reticulum)
   Evidence: PMID 16029066, 1352222, 18378273 Closed in the default model.

484. LST4EXPitr (MAR13016)
   Losartan-E3174/ losartan-M6 [endoplasmic reticulum] => Losartan-E3174/ losartan-M6 [cytosol] Closed in the default model.

485. uptake of Losartan-E3174 into hepatocytes (MAR12757)
   chloride [cytosol] + Losartan-E3174/ losartan-M6 [extracellular] => chloride [extracellular] + Losartan-E3174/ losartan-M6 [cytosol]
   Evidence: PMID 12024214 Closed in the default model.

486. uptake of losartan via antiport into enterocytes (MAR12772)
   chloride [cytosol] + Losartan [extracellular] <=> chloride [extracellular] + Losartan [cytosol]
   Evidence: PMID 12024214

487. efflux of Torasemide-M1 into hepatic vein (MAR12859)
   chloride [extracellular] + Torasemide-M1 [cytosol] => chloride [cytosol] + Torasemide-M1 [extracellular]
   Evidence: PMID 9474471 Closed in the default model.

488. uptake of Losartan-N2-glucuronide / Losartan-M7 into hepatocytes (MAR12771)
   chloride [cytosol] + Losartan-N2-glucuronide / Losartan-M7 [extracellular] => chloride [extracellular] + Losartan-N2-glucuronide / Losartan-M7 [cytosol]
   Evidence: PMID 12024214 Closed in the default model.

489. efflux of Torasemide-M3 into hepatic vein (MAR12861)
   chloride [extracellular] + Torasemide-M3 [cytosol] => chloride [cytosol] + Torasemide-M3 [extracellular]
   Evidence: PMID 9474471 Closed in the default model.

490. efflux of Torasemide-M5 into hepatic vein (MAR12863)
   chloride [extracellular] + Torasemide-M5 [cytosol] => chloride [cytosol] + Torasemide-M5 [extracellular]
   Evidence: PMID 9474471 Closed in the default model.

491. efflux of Torasemide into hepatic vein (MAR12866)
   chloride [extracellular] + Torasemide [cytosol] => chloride [cytosol] + Torasemide [extracellular]
   Evidence: PMID 9474471 Closed in the default model.

492. uptake of torasemide into enterocytes via antiport (MAR12865)
   HCO3- [cytosol] + Torasemide [extracellular] => HCO3- [extracellular] + Torasemide [cytosol] Closed in the default model.

493. TMDitr (MAR12986)
   Torasemide [cytosol] => Torasemide [endoplasmic reticulum] Closed in the default model.

494. tolyl methylhydroxylation of torasemide in hepatocytes (MAR12860), EC 1.14.13.-
   H+ + NADPH + O2 + Torasemide => H2O + NADP+ + Torasemide-M1  (endoplasmic reticulum)
   Genes: CYP2C9
   Evidence: PMID 7891318, 9474471, 15592327, 16969365, 19442083 Closed in the default model.

495. oxidation of torasemide-M1 to M5 in hepatocytes (MAR12864), EC 1.14.13.-
   O2 + Torasemide-M1 => H+ + H2O + Torasemide-M5  (endoplasmic reticulum)
   Genes: CYP2C9
   Evidence: PMID 7891318, 9474471, 15592327, 16969365, 19442083 Closed in the default model.

496. TMDM1itr (MAR12987)
   Torasemide-M1 [endoplasmic reticulum] => Torasemide-M1 [cytosol] Closed in the default model.

497. hydroxylation of torasemide to torasemide-M3 in hepatocytes (MAR12862)
   H+ + NADPH + O2 + Torasemide => H2O + NADP+ + Torasemide-M3  (endoplasmic reticulum)
   Evidence: PMID 7891318, 9474471, 15592327, 16969365, 19442083 Closed in the default model.

498. uptake of torasemide into hepatocytes via OAT1 (MAR12867)
   AKG [cytosol] + Na+ [extracellular] + Torasemide [extracellular] => AKG [extracellular] + Na+ [cytosol] + Torasemide [cytosol]
   Genes: SLC22A6
   Evidence: PMID 15039295, 16934049, 15592327, 10919840 Closed in the default model.

499. uptake of torasemide into enterocytes via diffusion (MAR12868)
   Torasemide [extracellular] => Torasemide [cytosol] Closed in the default model.

500. efflux of losartan by P-gp from the enterocytes into lumen (MAR12760), EC 3.6.3.44
   ATP [cytosol] + H2O [cytosol] + Losartan [cytosol] => ADP [cytosol] + H+ [cytosol] + Pi [cytosol] + Losartan [extracellular]
   Genes: ABCB1
   Evidence: PMID 20103563

501. uptake of losartan via diffusion into enterocytes (MAR12773)
   Losartan [extracellular] => Losartan [cytosol]
   Evidence: PMID 10725273, 18824524 Closed in the default model.

502. LSTNitr (MAR12959)
   Losartan [cytosol] => Losartan [endoplasmic reticulum] Closed in the default model.

503. formation of losartan-N1-glucuronide in hepatocytes (MAR12758), EC 2.4.1.17
   UDP-glucuronate + Losartan => UDP + Losartan-N1-glucuronide  (endoplasmic reticulum)
   Genes: UGT1A10
   Evidence: PMID 18378273 Closed in the default model.

504. oxidation of losartan to Losartan-M1 in hepatocytes (MAR12761), EC 1.14.13.-
   H+ + NADPH + O2 + Losartan => H2O + NADP+ + Losartan-M1  (endoplasmic reticulum)
   Genes: CYP2C9 or CYP3A4
   Evidence: PMID 16029066, 1352222, 18378273 Closed in the default model.

505. oxidation of losartan to Losartan-M2 in hepatocytes (MAR12763), EC 1.14.13.-
   H+ + NADPH + O2 + Losartan => H2O + NADP+ + Losartan-M2  (endoplasmic reticulum)
   Genes: CYP2C9 or CYP3A4
   Evidence: PMID 16029066, 1352222, 18378273 Closed in the default model.

506. oxidation of losartan to Losartan-M5 in hepatocytes (MAR12767), EC 1.14.13.-
   H+ + NADPH + O2 + Losartan => H2O + NADP+ + Losartan-M5  (endoplasmic reticulum)
   Genes: CYP2C9 or CYP3A4
   Evidence: PMID 16029066, 1352222, 18378273 Closed in the default model.

507. glucuronidation of losartan to losartan-M7/Losartan-N2-glucuronide in hepatocytes (MAR12770), EC 2.4.1.17
   UDP-glucuronate + Losartan => UDP + Losartan-N2-glucuronide / Losartan-M7  (endoplasmic reticulum)
   Genes: UGT2B7 or UGT2B17 or UGT1A9 or UGT1A1 or UGT1A8 or UGT1A10 or UGT1A3 or UGT1A7 or UGT1A4
   Evidence: PMID 16029066, 1352222, 18378273 Closed in the default model.

508. LSTNM7itr (MAR12964)
   Losartan-N2-glucuronide / Losartan-M7 [endoplasmic reticulum] => Losartan-N2-glucuronide / Losartan-M7 [cytosol] Closed in the default model.

509. reconversion of open acid form to lactone form of lovastatin (MAR12774)
   ATP + lovastatin-hydroxyacid form => AMP + PPi + lovastatin lactone form  (cytosol)
   Evidence: PMID 11560866, 7905377, 11950779 Closed in the default model.

510. conversion of pro-durg lovastatin to active hydroxyacid form in hepatocytes (MAR12775), EC 3.1.1.2
   H2O + lovastatin lactone form => H+ + lovastatin-hydroxyacid form  (cytosol)
   Genes: PON3
   Evidence: PMID 9929499, 15772423, 1929403

511. efflux of lovastatin acid by P-gp from the enterocytes into lumen (MAR12776), EC 3.6.3.44
   ATP [cytosol] + H2O [cytosol] + lovastatin-hydroxyacid form [cytosol] => ADP [cytosol] + H+ [cytosol] + Pi [cytosol] + lovastatin-hydroxyacid form [extracellular]
   Genes: ABCB1
   Evidence: PMID 20103563

512. LVSTACIDitr (MAR12967)
   lovastatin-hydroxyacid form [cytosol] => lovastatin-hydroxyacid form [endoplasmic reticulum] Closed in the default model.

513. hydroxylation of lovastatin-hydroxyacid form to 6-beta-hydroxy-lovastatin-acid form (MAR12777), EC 1.14.13.-, 1.14.14.1
   H+ + NADPH + O2 + lovastatin-hydroxyacid form => H2O + NADP+ + 6'-beta-hydroxy-lovastatin-acid form  (endoplasmic reticulum)
   Genes: CYP3A5 or CYP2C8 or CYP3A4
   Evidence: PMID 15998357 Closed in the default model.

514. 6HLVSTACIDitr (MAR12916)
   6'-beta-hydroxy-lovastatin-acid form [endoplasmic reticulum] => 6'-beta-hydroxy-lovastatin-acid form [cytosol] Closed in the default model.

515. hydroxylation of lovastatin-hydroxyacid form to 6-beta-hydroxy-lovastatin-acid form (MAR12778), EC 1.14.13.-, 1.14.14.1
   H+ + NADPH + O2 + lovastatin-hydroxyacid form => 2 H2O + NADP+ + 6'-exomethylene-lovastatin-acid form  (endoplasmic reticulum)
   Genes: CYP3A5 or CYP2C8 or CYP3A4
   Evidence: PMID 15998357 Closed in the default model.

516. 6MELVACIDitr (MAR12919)
   6'-exomethylene-lovastatin-acid form [endoplasmic reticulum] => 6'-exomethylene-lovastatin-acid form [cytosol] Closed in the default model.

517. efflux of lovastatin lactone by P-gp from the enterocytes into lumen (MAR12782), EC 3.6.3.44
   ATP [cytosol] + H2O [cytosol] + lovastatin lactone form [cytosol] => ADP [cytosol] + H+ [cytosol] + Pi [cytosol] + lovastatin lactone form [extracellular]
   Genes: ABCB1
   Evidence: PMID 20103563

518. uptake of lovastatin by enterocytes (MAR12783)
   lovastatin lactone form [extracellular] <=> lovastatin lactone form [cytosol]
   Evidence: PMID 16714062

519. LVSTitr (MAR12965)
   lovastatin lactone form [cytosol] => lovastatin lactone form [endoplasmic reticulum] Closed in the default model.

520. oxidation of lovastatin to 3-hydroxy-lovastatin in hepatocytes (MAR12779), EC 1.14.13.-, 1.14.14.1
   H+ + NADPH + O2 + lovastatin lactone form => H2O + NADP+ + 3''-hydroxy-lovastatin lactone form  (endoplasmic reticulum)
   Genes: CYP3A5 or CYP2C8 or CYP3A4
   Evidence: PMID 1929403, 15998357, 11029845 Closed in the default model.

521. 3HLVSTitr (MAR12893)
   3''-hydroxy-lovastatin lactone form [endoplasmic reticulum] => 3''-hydroxy-lovastatin lactone form [cytosol] Closed in the default model.

522. oxidation of lovastatin to 6-beta-hydroxy-lovastatin in hepatocytes (MAR12780), EC 1.14.13.-, 1.14.14.1
   H+ + NADPH + O2 + lovastatin lactone form => H2O + NADP+ + 6'-beta-hydroxy-lovastatin lactone form  (endoplasmic reticulum)
   Genes: CYP3A5 or CYP2C8 or CYP3A4
   Evidence: PMID 1929403, 15998357, 11029845 Closed in the default model.

523. 6HLVSTitr (MAR12915)
   6'-beta-hydroxy-lovastatin lactone form [endoplasmic reticulum] => 6'-beta-hydroxy-lovastatin lactone form [cytosol] Closed in the default model.

524. oxidation of lovastatin to 6-exomethylene-lovastatin in hepatocytes (MAR12781), EC 1.14.13.-, 1.14.14.1
   H+ + NADPH + O2 + lovastatin lactone form => 2 H2O + NADP+ + 6'-exomethylene-lovastatin lactone form  (endoplasmic reticulum)
   Genes: CYP3A5 or CYP2C8 or CYP3A4
   Evidence: PMID 1929403, 15998357, 11029845 Closed in the default model.

525. 6MELVSTitr (MAR12920)
   6'-exomethylene-lovastatin lactone form [endoplasmic reticulum] => 6'-exomethylene-lovastatin lactone form [cytosol] Closed in the default model.

526. efflux of midazolam-glucuronide into hepatic vein (MAR12784)
   Midazolam-glucuronide [cytosol] => Midazolam-glucuronide [extracellular]
   Evidence: PMID 18256203, 7199324 Closed in the default model.

527. uptake of midazolam by enterocytes (MAR12785)
   Midazolam [extracellular] <=> Midazolam [cytosol]
   Evidence: PMID 17498391

528. efflux of midazolam by P-gp from the enterocytes into lumen (MAR12786), EC 3.6.3.44
   ATP [cytosol] + H2O [cytosol] + Midazolam [cytosol] => ADP [cytosol] + H+ [cytosol] + Pi [cytosol] + Midazolam [extracellular]
   Genes: ABCB1
   Evidence: PMID 12751631

529. MDZitr (MAR12968)
   Midazolam [cytosol] => Midazolam [endoplasmic reticulum] Closed in the default model.

530. MDZGLChr (MAR12995)
   UDP-glucuronate + Midazolam => UDP + Midazolam-glucuronide  (endoplasmic reticulum) Closed in the default model.

531. MDZGLCitr (MAR12969)
   Midazolam-glucuronide [endoplasmic reticulum] => Midazolam-glucuronide [cytosol] Closed in the default model.

532. efflux of pitavastatin by BCRP from the enterocytes into lumen (MAR12811)
   ATP [cytosol] + H2O [cytosol] + pitavastatin [cytosol] => ADP [cytosol] + H+ [cytosol] + Pi [cytosol] + pitavastatin [extracellular]
   Genes: ABCG2 Closed in the default model.

533. uptake of pitavastatin by enterocytes (MAR12820)
   HCO3- [cytosol] + pitavastatin [extracellular] => HCO3- [extracellular] + pitavastatin [cytosol]
   Genes: SLCO1A2 or SLCO2B1 Closed in the default model.

534. efflux of pitavastatin from enterocytes into portal blood (MAR12819)
   pitavastatin [cytosol] => pitavastatin [extracellular]
   Evidence: PMID 17721009, 17657716, 17086094 Closed in the default model.

535. PTVSTitr (MAR13021)
   pitavastatin [cytosol] => pitavastatin [endoplasmic reticulum] Closed in the default model.

536. glucuronidation of pitavastatin in hepatocytes (MAR12812), EC 2.4.1.17
   2 UDP-glucuronate + pitavastatin => 2 UDP + pitavastatin-glucuronide  (endoplasmic reticulum)
   Genes: UGT1A6 or UGT2B7 or UGT1A1 or UGT1A3 or UGT1A4
   Evidence: PMID 12519692, 15801541, 11950779 Closed in the default model.

537. spontaneous conversion of glucuronide to lactone form of pitavastatin in hepatocytes (MAR12813)
   pitavastatin-glucuronide => 2 glucuronate + pitavastatin-lactone  (endoplasmic reticulum)
   Evidence: PMID 12519692, 15801541, 11950779 Closed in the default model.

538. hydrolysis of latone to free acid form of pitavastatin in hepatocytes (MAR12818), EC 3.1.1.2
   2 H2O + pitavastatin-lactone => 2 H+ + pitavastatin  (endoplasmic reticulum)
   Genes: PON3
   Evidence: PMID 12519692, 15801541, 11950779 Closed in the default model.

539. oxidation of pitavastatin to pitavastatin-M13 in hepatocytes (MAR12815), EC 1.14.13.-, 1.14.14.1
   H+ + NADPH + 2 O2 + pitavastatin => H2O2 + NADP+ + pitavastatin-M13  (endoplasmic reticulum)
   Genes: CYP2C9 or CYP2C8
   Evidence: PMID 12519692, 10077432 Closed in the default model.

540. PTVSTM13itr (MAR12975)
   pitavastatin-M13 [endoplasmic reticulum] => pitavastatin-M13 [cytosol] Closed in the default model.

541. PTVSTM13te (MAR12976)
   pitavastatin-M13 [cytosol] => pitavastatin-M13 [extracellular] Closed in the default model.

542. oxidation of pitavastatin to pitavastatin-M3 in hepatocytes (MAR12817), EC 1.14.13.-
   O2 + pitavastatin => 2 H2O + pitavastatin-M3  (endoplasmic reticulum)
   Genes: CYP3A4
   Evidence: PMID 12519692, 10077432 Closed in the default model.

543. PTVSTLACitr (MAR12974)
   pitavastatin-lactone [endoplasmic reticulum] => pitavastatin-lactone [cytosol] Closed in the default model.

544. exit of pravastatin-lactone into hepatic vein (MAR12814)
   pitavastatin-lactone [cytosol] => pitavastatin-lactone [extracellular]
   Evidence: PMID 12519692, 22356292 Closed in the default model.

545. pravastatin efflux into lumen for excretion into feces (MAR12821)
   ATP [cytosol] + H2O [cytosol] + pravastatin [cytosol] => ADP [cytosol] + H+ [cytosol] + Pi [cytosol] + pravastatin [extracellular]
   Genes: ABCC2 or ABCG2
   Evidence: PMID 17177112 Closed in the default model.

546. uptake of pravastatin by enterocytes via proton coupled mechanism (MAR12825)
   H+ [extracellular] + pravastatin [extracellular] => H+ [cytosol] + pravastatin [cytosol]
   Evidence: PMID 11192473, 1680649, 11192473 Closed in the default model.

547. pravastatin exit into portal blood (MAR12827)
   pravastatin [cytosol] <=> pravastatin [extracellular]
   Evidence: PMID 11192473

548. uptake of pravastatin by enterocytes (MAR12826)
   HCO3- [cytosol] + pravastatin [extracellular] => HCO3- [extracellular] + pravastatin [cytosol]
   Genes: SLCO2B1
   Evidence: PMID 12724351 Closed in the default model.

549. PVSitr (MAR12979)
   pravastatin [cytosol] <=> pravastatin [endoplasmic reticulum]

550. glucuronidation of pravastatin in hepatocytes (MAR12822)
   UDP-glucuronate + pravastatin => H+ + UDP + pravastatin glucuronide  (endoplasmic reticulum)
   Evidence: PMID 1680649, 11950779 Closed in the default model.

551. PVSGLUCitr (MAR12980)
   pravastatin glucuronide [endoplasmic reticulum] => pravastatin glucuronide [cytosol] Closed in the default model.

552. efflux of pravastatin glucuronide into bile (MAR12823)
   ATP [cytosol] + H2O [cytosol] + pravastatin glucuronide [cytosol] => ADP [cytosol] + H+ [cytosol] + Pi [cytosol] + pravastatin glucuronide [extracellular]
   Genes: ABCC2 or ABCB11 or ABCG2
   Evidence: PMID 16714062, 17177112 Closed in the default model.

553. exit of pravastatin glucuronide into hepatic vein (MAR12824)
   pravastatin glucuronide [cytosol] => pravastatin glucuronide [extracellular]
   Evidence: PMID 1680649, 11192473, 9804052, 16714062, 18563955 Closed in the default model.

554. formation of triol metabolite of pravastatin in hepatocytes (MAR12869), EC 1.14.13.-
   2 H+ + 2 NADPH + 2 O2 + pravastatin => H2O2 + 2 NADP+ + triol metabolite of pravastatin  (endoplasmic reticulum)
   Genes: CYP3A4
   Evidence: PMID 9929499, 1680649, 9804052, 11192474 Closed in the default model.

555. TRIPVSitr (MAR13019)
   triol metabolite of pravastatin [endoplasmic reticulum] => triol metabolite of pravastatin [cytosol] Closed in the default model.

556. efflux of triol metabolite of pravastatin into bile (MAR12870)
   ATP [cytosol] + H2O [cytosol] + triol metabolite of pravastatin [cytosol] => ADP [cytosol] + H+ [cytosol] + Pi [cytosol] + triol metabolite of pravastatin [extracellular]
   Genes: ABCC2 or ABCB11 or ABCG2
   Evidence: PMID 16714062, 17177112 Closed in the default model.

557. exit of triol metabolite of pravastatin into hepatic vein (MAR12871)
   triol metabolite of pravastatin [cytosol] => triol metabolite of pravastatin [extracellular]
   Evidence: PMID 1680649, 11192473, 9804052, 16714062, 18563955 Closed in the default model.

558. efflux of simvastatin dihydroxy acid form into bile (MAR12838)
   ATP [cytosol] + H2O [cytosol] + simvastatin dihydroxy acid form [cytosol] => ADP [cytosol] + H+ [cytosol] + Pi [cytosol] + simvastatin dihydroxy acid form [extracellular]
   Genes: ABCB1

559. efflux of simvastatin dihydroxy acid form into hepatic vein (MAR12840)
   simvastatin dihydroxy acid form [cytosol] <=> simvastatin dihydroxy acid form [extracellular]
   Evidence: PMID 1971563

560. beta-glucuronidation of simvastatin-acyl-glucuronide to simvastatin dihydroxy acid form (MAR12839), EC 3.2.1.31
   H2O + simvastatin-acyl-glucuronide => glucuronate + H+ + simvastatin dihydroxy acid form  (endoplasmic reticulum)
   Genes: GUSB
   Evidence: PMID 11950779

561. glucuronidation of the open acid form of simvastatin (MAR12843), EC 2.4.1.17
   UDP-glucuronate + simvastatin dihydroxy acid form => UDP + simvastatin-acyl-glucuronide  (endoplasmic reticulum)
   Genes: UGT1A1 or UGT1A3
   Evidence: PMID 11950779

562. spontaneous conversion of glucuronide to lactone form of simvastatin (MAR12842)
   simvastatin-acyl-glucuronide => glucuronate + simvastatin lactone form  (endoplasmic reticulum)
   Evidence: PMID 11950779 Closed in the default model.

563. efflux of simvastatin by P-gp from the enterocytes into lumen (MAR12841), EC 3.6.3.44
   ATP [cytosol] + H2O [cytosol] + simvastatin lactone form [cytosol] => ADP [cytosol] + H+ [cytosol] + Pi [cytosol] + simvastatin lactone form [extracellular]
   Genes: ABCB1
   Evidence: PMID 15616150

564. uptake of simvastatin by enterocytes (MAR12846)
   simvastatin lactone form [extracellular] <=> simvastatin lactone form [cytosol]
   Evidence: PMID 16714062

565. conversion of simvastatin pro-drug to active form (MAR12844), EC 3.1.1.2
   H2O + simvastatin lactone form => H+ + simvastatin dihydroxy acid form  (cytosol)
   Genes: PON3
   Evidence: PMID 1976071, 9321523, 1971563, 11950779 Closed in the default model.

566. conversion of open acid form to lactone form of simvastatin (MAR12845)
   ATP + simvastatin dihydroxy acid form => AMP + PPi + simvastatin lactone form  (cytosol)
   Evidence: PMID 11950779 Closed in the default model.

567. SMVitr (MAR13012)
   simvastatin lactone form [cytosol] => simvastatin lactone form [endoplasmic reticulum] Closed in the default model.

568. SMVACIDitr (MAR13020)
   simvastatin dihydroxy acid form [cytosol] => simvastatin dihydroxy acid form [endoplasmic reticulum] Closed in the default model.

569. uptake of simvastatin by hepatocytes (MAR12847)
   HCO3- [cytosol] + simvastatin lactone form [extracellular] => HCO3- [extracellular] + simvastatin lactone form [cytosol]
   Genes: SLCO1B1
   Evidence: PMID 21245207, 19785645, 21942630 Closed in the default model.

570. uptake of tacrolimus by enterocytes (MAR12851)
   Tacrolimus [extracellular] <=> Tacrolimus [cytosol]
   Evidence: PMID 12676880

571. efflux of tacrolimus into intestinal lumen by P-gp (MAR12852)
   ATP [cytosol] + H2O [cytosol] + Tacrolimus [cytosol] => ADP [cytosol] + H+ [cytosol] + Pi [cytosol] + Tacrolimus [extracellular]
   Genes: ABCB1

572. TACRitr (MAR12982)
   Tacrolimus [cytosol] => Tacrolimus [endoplasmic reticulum] Closed in the default model.